GCA_014931415.1 (dienerlab/2026_strain_course): siroheme biosynthesis
Organism: an organism or community that the file does not name
5 reactions and 1 gene.

1. S-Adenosyl-L-methionine:uroporphyrin-III C-methyltransferase, EC 2.1.1.107
   2 S-Adenosyl-L-methionine + UroporphyrinogenIII <-> H+ + 2 S-Adenosyl-homocysteine + Precorrin 2  (cytosol)
   Genes: CP063121_1_1726

2. S-adenosyl-L-methionine:uroporphyrinogen-III C-methyltransferase, EC 2.1.1.107
   S-Adenosyl-L-methionine + UroporphyrinogenIII <-> H+ + S-Adenosyl-homocysteine + Precorrin 1  (cytosol)
   Genes: CP063121_1_1726

3. S-adenosyl-L-methionine:precorrin-1 C-methyltransferase, EC 2.1.1.107
   S-Adenosyl-L-methionine + Precorrin 1 <-> S-Adenosyl-homocysteine + Precorrin 2  (cytosol)
   Genes: CP063121_1_1726

4. S-Adenosyl-L-methionine:uroporphyrin-III C-methyltransferase, EC 1.3.1.76
   NAD + Precorrin 2 -> 2 H+ + NADH + Sirohydrochlorin  (cytosol)
   Genes: CP063121_1_1726

5. S-Adenosyl-L-methionine:uroporphyrin-III C-methyltransferase, EC 4.99.1.4
   Fe2+ + Sirohydrochlorin -> 2 H+ + Siroheme  (cytosol)
   Genes: CP063121_1_1726